One subsystem of AGORA2 Streptococcus pneumoniae CDC1873 00, a genome-scale metabolic model of Streptococcus pneumoniae CDC1873 00, version 2.01: 8 reactions and 1 gene.

- H2O + Melibiose => D-Galactose + D-glucose in the cytosol. a-galactosidase (melibiose) (EC 3.2.1.22), encoded by SP187300_RS08400.
- H2O + Stachyose <=> D-Galactose + Raffinose in the cytosol. a-galactosidase (stachyose) (EC 3.2.1.22), encoded by SP187300_RS08400.
- H2O + Raffinose => D-Galactose + Sucrose in the cytosol. Raffinose galactohydrolase (EC 3.2.1.22), encoded by SP187300_RS08400.
- H2O + Sucrose => D-Fructose + D-glucose in the cytosol. sucrose hydrolyzing enzyme (EC 3.2.1.26), no gene assigned.
- 29 H2O + Chicory inulin => 29 D-Fructose + D-glucose in the cytosol. Inulin degradation by beta-2->1-fructanase, no gene assigned.
- 2 H2O + Kestose (2 fru, 1 glc inulin-type fructo-oligosaccharide) => 2 D-Fructose + D-glucose in the extracellular space. Beta-2-1 fructan degradation, extracellular (EC 3.2.1.65), no gene assigned.
- 4 H2O + Kestopentaose (4 fru, 1 glc inulin-type fructo-oligosaccharide) => 4 D-Fructose + D-glucose in the extracellular space. Beta-2-1 fructan degradation, extracellular (EC 3.2.1.65), no gene assigned.
- 3 H2O + Kestotetraose (3 fru, 1 glc inulin-type fructo-oligosaccharide) => 3 D-Fructose + D-glucose in the extracellular space. Beta-2-1 fructan degradation, extracellular (EC 3.2.1.65), no gene assigned.

Subsystem: Plant polysaccharide degradation